Pathway: Bacterial secretion system - Escherichia coli K-12 DH10B
KEGG pathway ecd03070
Organism: Escherichia coli K-12 DH10B (Prokaryotes > Bacteria > Enterobacteria > Escherichia)
Projected from a reference pathway through KEGG orthologs, so not all of it need apply to this organism.
Class: Environmental Information Processing > Membrane transport

[Genes]
* tolC (ECDH10B_3209): transport channel [K12340]
* gspD (ECDH10B_3500): general secretory pathway component, cryptic [K02453]
* yghF (ECDH10B_3143): predicted secretion pathway protein, C-type protein [K02452]
* gspC (ECDH10B_3499): general secretory pathway component, cryptic [K02452]
* gspF (ECDH10B_3502): general secretory pathway component, cryptic [K02455]
* gspG (ECDH10B_3503): pseudopilin, cryptic, general secretion pathway [K02456]
* gspH (ECDH10B_3504): predicted general secretory pathway component, cryptic [K02457]
* gspI (ECDH10B_3505): general secretory pathway component, cryptic [K02458]
* gspJ (ECDH10B_3506): predicted general secretory pathway component, cryptic [K02459]
* gspK (ECDH10B_3507): general secretory pathway component, cryptic [K02460]
* gspL (ECDH10B_3508): general secretory pathway component, cryptic [K02461]
* yghD (ECDH10B_3145): predicted secretion pathway M-type protein, membrane anchored [K02462]
* gspM (ECDH10B_3509): general secretory pathway component, cryptic [K02462]
* gspE (ECDH10B_3501): general secretory pathway component, cryptic [K02454; EC 7.4.2.8]
* gspO (ECDH10B_3510): bifunctional prepilin leader peptidase and methylase [K02464; EC 3.4.23.43, 2.1.1.-]
* secD (ECDH10B_0364): SecYEG protein translocase auxillary subunit [K03072]
* secF (ECDH10B_0365): SecYEG protein translocase auxillary subunit [K03074]
* secE (ECDH10B_4169): preprotein translocase membrane subunit [K03073]
* secG (ECDH10B_3349): preprotein translocase membrane subunit [K03075]
* secY (ECDH10B_3475): preprotein translocase membrane subunit [K03076]
* yajC (ECDH10B_0363): SecYEG protein translocase auxillary subunit [K03210]
* yidC (ECDH10B_3892): cytoplasmic insertase into membrane protein, Sec system [K03217]
* secA (ECDH10B_0080): preprotein translocase subunit, ATPase [K03070; EC 7.4.2.8]
* secM (ECDH10B_0079): regulator of secA translation [K13301]
* ftsY (ECDH10B_3638): fused Signal Recognition Particle (SRP) receptor: membrane binding protein; conserved protein [K03110]
* secB (ECDH10B_3791): protein export chaperone [K03071]
* ffh (ECDH10B_2777): Signal Recognition Particle (SRP) component with 4.5S RNA (ffs) [K03106; EC 3.6.5.4]
* tatA (ECDH10B_4027): TatABCE protein translocation system subunit [K03116]
* tatB (ECDH10B_4028): TatABCE protein translocation system subunit [K03117]
* tatC (ECDH10B_4029): TatABCE protein translocation system subunit [K03118]
* tatE (ECDH10B_0588): TatABCE protein translocation system subunit [K03425]
* tatE (ECDH10B_0696): TatABCE protein translocation system subunit [K03425]
